lane122s000519_bin.2.s (franciscozorrilla/soil_auxo), a genome-scale metabolic model of an organism or community that the file does not name: subsystems with one or two reactions
The model file names no subsystems; reactions are grouped by the subsystem or pathway that their identifiers have in BiGG, VMH, KEGG or MetaCyc, so a group may be only a fragment of its pathway.

Ubiquinone and other terpenoid-quinone biosynthesis
1. 2 succinyl 6 hydroxy 2 4 cyclohexadiene 1 carboxylate synthase, EC 2.2.1.9, 2.5.1.64, 4.1.1.71, 4.1.3.-, 4.2.99.20
   2-Oxoglutarate + H+ + Isochorismate <-> 2-Succinyl-6-hydroxy-2,4-cyclohexadiene-1-carboxylate + CO2 + Pyruvate  (cytosol)
   Genes: NODE_4_length_238119_cov_77_412310_243

Urea cycle and metabolism of amino groups
1. 4-Aminobutyraldehyde:NAD+ oxidoreductase, EC 1.2.1.3
   4-Aminobutanal + H2O + NADP+ <-> 4-Aminobutanoate + 2 H+ + NADPH  (cytosol)

Transport, ABC system
1. L oxoproline transport via ABC system
   5-Oxoproline [periplasm] + ATP [cytosol] + H2O [cytosol] -> 5-Oxoproline [cytosol] + ADP [cytosol] + H+ [cytosol] + Phosphate [cytosol]

Secondary transporters
1. ABG4t2
   4-aminobenzoate-glutamate [extracellular space] + H+ [extracellular space] -> 4-aminobenzoate-glutamate [cytosol] + H+ [cytosol]
2. D sorbitol transport in via proton symport
   H+ [extracellular space] + D-Sorbitol [extracellular space] -> H+ [cytosol] + D-Sorbitol [cytosol]
   Genes: NODE_3_length_725751_cov_64_567532_772

Carbohydrate Metabolism
1. Acetolactate decarboxylase, EC 4.1.1.5
   (S)-2-Acetolactate + H+ -> R Acetoin + CO2  (cytosol)
   Genes: NODE_1_length_853921_cov_84_003566_504

Vitamins and Cofactor Biosynthesis
1. Acyl Carrier Protein Synthase, EC 3.6.1.-
   CoA + H2O -> 2 H+ + Pantetheine 4'-phosphate + Adenosine 3',5'-bisphosphate  (cytosol)
   Genes: NODE_1_length_853921_cov_84_003566_868
2. Phosphopantothenate-cysteine ligase, EC 6.3.2.5
   D-4'-Phosphopantothenate + CTP + L-Cysteine -> N-((R)-4-Phosphopantothenoyl)-L-cysteine + CDP + H+ + Phosphate  (cytosol)
   Genes: NODE_2_length_783444_cov_68_266427_171

Alternate Carbon, Butanediol Metabolism
1. Acetoin dehydrogenase
   R Acetoin + CoA + NAD+ -> Acetaldehyde + Acetyl-CoA + H+ + NADH  (cytosol)
   Genes: (NODE_2_length_783444_cov_68_266427_460 and NODE_2_length_783444_cov_68_266427_461 and NODE_2_length_783444_cov_68_266427_462) or (NODE_4_length_238119_cov_77_412310_142 and NODE_4_length_238119_cov_77_412310_143 and NODE_4_length_238119_cov_77_412310_144)

Pyruvate Met
1. Acylphosphatase (2), EC 3.6.1.7
   Acetyl phosphate + H2O -> Acetate + H+ + Phosphate  (cytosol)
   Genes: NODE_6_length_203114_cov_75_862872_103

Purine metabolism (De novo)
1. Phosphoribosylaminoimidazole carboxylase  ATP dependent
   5-amino-1-(5-phospho-D-ribosyl)imidazole + ATP + CO2 + H2O -> 5-amino-1-(5-phospho-D-ribosyl)imidazole-4-carboxylate + ADP + 2 H+ + Phosphate  (cytosol)
   Genes: NODE_7_length_117578_cov_88_367835_84 and NODE_7_length_117578_cov_88_367835_85

1 2 Propanediol Catabolism
1. Alcohol dehydrogenase Propanal, EC 1.1.1.1, 1.1.1.2, 1.1.1.202, 1.1.1.21, 1.1.1.51
   H+ + NADH + Propanal <-> NAD+ + 1-Propanol  (cytosol)
   Genes: NODE_3_length_725751_cov_64_567532_647
2. Methylmalonate-semialdehyde dehydrogenase (propanol), EC 1.2.1.87
   CoA + NAD+ + Propanal -> H+ + NADH + Propanoyl-CoA  (cytosol)
   Genes: NODE_10_length_88147_cov_54_209856_83

Redox Metabolism
1. Aldehyde dehydrogenase  formaldehyde  NAD, EC 1.2.1.46
   Formaldehyde + H2O + NAD+ -> Formate + 2 H+ + NADH  (cytosol)
   Genes: NODE_3_length_725751_cov_64_567532_174 or NODE_3_length_725751_cov_64_567532_746

Lysine degradation
1. ALDH_1
   H2O + (S)-Methylmalonate semialdehyde + NAD+ <-> 2 H+ + Methylmalonate + NADH  (cytosol)

Sulfur metabolism
1. Adenosine 5'-phosphosulfate reductase;, EC 1.8.4.10
   Adenosine 5'-phosphosulfate + Reduced thioredoxin -> AMP + 2 H+ + Sulfite + Oxidized thioredoxin  (cytosol)
   Genes: NODE_2_length_783444_cov_68_266427_184
2. Metanesulfonate reductase  NADPH2, EC 1.8.2.2
   Methanethiol + 3 H2O + 3 NADP+ <-> 4 H+ + Methanesulfonate + 3 NADPH  (cytosol)

Urea cycle/amino group metabolism
1. Arginase, EC 3.5.3.1
   L-Arginine + H2O -> Ornithine + Urea  (cytosol)
   Genes: NODE_10_length_88147_cov_54_209856_59

ARG transport
1. Arginine/ornithine antiporter
   L-Arginine [extracellular space] + Ornithine [cytosol] <-> L-Arginine [cytosol] + Ornithine [extracellular space]

ATP-driven transport
1. L-arginine transport via ABC system, EC 3.6.3.21
   L-Arginine [extracellular space] + ATP [cytosol] + H2O [cytosol] -> ADP [cytosol] + L-Arginine [cytosol] + H+ [cytosol] + Phosphate [cytosol]
   Genes: NODE_3_length_725751_cov_64_567532_460 and NODE_3_length_725751_cov_64_567532_461 and NODE_3_length_725751_cov_64_567532_462

Glycine, serine and threonine metabolism
1. Betaine-aldehyde dehydrogenase, EC 1.2.1.8
   Betaine aldehyde + H2O + NAD+ -> Glycine betaine + 2 H+ + NADH  (cytosol)
   Genes: NODE_1_length_853921_cov_84_003566_11
2. Glycine-cleavage complex, EC 1.4.4.2
   Glycine + H+ + Lipoylprotein S2X -> S Aminomethyldihydrolipoylprotein CH6NS2X + CO2  (cytosol)
   Genes: NODE_3_length_725751_cov_64_567532_410

ROS Detoxification
1. Catalase, EC 1.11.1.21, 1.11.1.6
   2 Hydrogen peroxide -> 2 H2O + O2  (cytosol)
   Genes: NODE_2_length_783444_cov_68_266427_735 or NODE_9_length_89933_cov_82_532719_33
2. Superoxide dismutase, EC 1.15.1.1
   2 H+ + 2 Superoxide anion -> Hydrogen peroxide + O2  (cytosol)
   Genes: NODE_3_length_725751_cov_64_567532_366 or (NODE_3_length_725751_cov_64_567532_738 and NODE_3_length_725751_cov_64_567532_744)

Cellulose Metabolism
1. Celluase
   Cellulose (n=6 repeating units) + 2 H2O -> 3 Cellobiose  (cytosol)

Other function
1. Choline dehydrogenase  FAD dependent, EC 1.1.99.1
   Choline + FAD -> Betaine aldehyde + FADH2  (cytosol)
   Genes: NODE_1_length_853921_cov_84_003566_10

Sulfite metabolism
1. Cyanide sulfurtransferase, EC 2.8.1.1
   Hydrogen cyanide + Thiosulfate -> H+ + Sulfite + Thiocyanate  (cytosol)
   Genes: NODE_5_length_205896_cov_86_053100_141
2. 3-Mercaptopyruvate:Cyanide Sulfurtransferase
   Mercaptopyruvate + Sulfite -> Pyruvate + Thiosulfate  (cytosol)

Nucleotides
1. Adenylate kinase
   CTP + DCMP <-> CDP + DCDP  (cytosol)
2. Sulfate adenylyltransferase, EC 2.7.7.4
   ATP + H+ + Sulfate -> Adenosine 5'-phosphosulfate + Diphosphate  (cytosol)
   Genes: NODE_2_length_783444_cov_68_266427_182

Alternate Carbon and Nitrogen source, D Amino acids Metabolism
1. D Amino acid dehydrogenase  ser D
   FAD + H2O + D-Serine -> FADH2 + Hydroxypyruvate + Ammonium  (cytosol)
2. Methionine racemase
   L-Methionine <-> D-Methionine  (cytosol)

Folate biosynthesis
1. DACL
   4-aminobenzoate-glutamate + H2O + H+ <-> 4-Aminobenzoate + D-Glutamate  (cytosol)
2. Dihydroneopterin aldolase
   Dihydroneopterin -> 2 Amino 4 hydroxy 6 hydroxymethyl 7 8 dihydropteridine + Glycolaldehyde  (cytosol)
   Genes: NODE_12_length_55288_cov_87_923475_5

Other Amino Acid Metabolism
1. D amino acid oxidase, EC 1.4.3.19, 1.4.3.3
   D-Alanine + H2O + O2 -> Hydrogen peroxide + Ammonium + Pyruvate  (cytosol)
   Genes: NODE_2_length_783444_cov_68_266427_537

Riboflavin metabolism
1. GTP cyclohydrolase II
   GTP + 3 H2O -> 2 5 Diamino 6 hydroxy 4 5 phosphoribosylamino pyrimidine + Formate + 2 H+ + Diphosphate  (cytosol)
   Genes: NODE_1_length_853921_cov_84_003566_767 or NODE_3_length_725751_cov_64_567532_536
2. Diaminohydroxyphosphoribosylaminopyrimidine deaminase
   2 5 Diamino 6 hydroxy 4 5 phosphoribosylamino pyrimidine + H2O + H+ -> 5-Amino-6-(5'-phosphoribosylamino)uracil + Ammonium  (cytosol)
   Genes: NODE_1_length_853921_cov_84_003566_768

Energy Metabolism
1. Menaquinone:FAD oxidoreductase
   FADH2 + Menaquinone 8 -> FAD + Menaquinol 8  (cytosol)
   Genes: NODE_4_length_238119_cov_77_412310_35 or (NODE_1_length_853921_cov_84_003566_601 and NODE_4_length_238119_cov_77_412310_34)

Beta oxidation of unsaturated fatty acids
1. FAD_14
   CoA + FAD + H2O + NAD+ + Octadecenoyl-CoA (n-C18:1CoA) -> Acetyl-CoA + FADH2 + H+ + Hexadecenoyl-CoA (n-C16:1CoA) + NADH  (cytosol)

Fatty Acid Metabolism
1. Fatty acid oxidation (octadecanoate)
   ATP + 9 CoA + 8 FAD + 8 H2O + 8 NAD+ + Octadecanoate (n-C18:0) -> 9 Acetyl-CoA + AMP + 8 FADH2 + 8 H+ + 8 NADH + Diphosphate  (cytosol)

Methane metabolism
1. Formate dehydrogenase, EC 1.2.1.2
   Formate + NAD+ -> CO2 + NADH  (cytosol)
   Genes: NODE_1_length_853921_cov_84_003566_545 or (NODE_1_length_853921_cov_84_003566_545 and NODE_3_length_725751_cov_64_567532_778)

Iron uptake and metabolism
1. Ferripyoverdine complex formation  P putida KT2440 specific
   Iron (Fe3+) + Pyoverdine P putida specific <-> Ferrypyoverdine P putida KT2440 specific  (extracellular space)
   Genes: none (spontaneous)

Galactose metabolism
1. Galactose 1 phosphate uridylyltransferase, EC 2.7.7.10, 2.7.7.64
   Alpha-D-Galactose 1-phosphate + H+ + UTP <-> Diphosphate + UDPgalactose  (cytosol)
   Genes: NODE_1_length_853921_cov_84_003566_704

One carbon pool by folate
1. Glycine cleavage complex, EC 2.1.2.10
   S Aminomethyldihydrolipoylprotein CH6NS2X + 5,6,7,8-Tetrahydrofolate -> Dihydrolipolprotein H2S2X + 5,10-Methylenetetrahydrofolate + Ammonium  (cytosol)
   Genes: NODE_3_length_725751_cov_64_567532_408

Lipid Metabolism
1. Transport by Glut-5 Transporter into Extracellular Space
   D-Glucarate [extracellular space] <-> D-Glucarate [cytosol]

Putative Transporters
1. D-glucarate transport via proton symport, reversible
   D-Glucarate [extracellular space] + H+ [extracellular space] -> D-Glucarate [cytosol] + H+ [cytosol]
   Genes: NODE_5_length_205896_cov_86_053100_33

Alternate Carbon, Ascorbate and Aldarate Metabolism
1. Glucoronate dehydrogenase
   D-Glucuronate + H2O + NAD+ <-> D-Glucarate + 2 H+ + NADH  (cytosol)

Alternate Carbon and Nitrogen source, Dipeptide Metabolism
1. Hydrolysis of glycylycine for uptake
   Glycylglycine + H2O -> 2 Glycine  (cytosol)

Calvin cycle/Pentose phosphate pathway
1. Glyoxalase I; Ni-dependent, EC 4.4.1.5
   (R)-S-Lactoylglutathione <-> Reduced glutathione + Methylglyoxal  (cytosol)
   Genes: NODE_1_length_853921_cov_84_003566_724

Glutathione metabolism
1. Glutathione peroxidase, EC 1.11.1.9
   2 Reduced glutathione + Hydrogen peroxide -> Oxidized glutathione + 2 H2O  (extracellular space)
   Genes: NODE_3_length_725751_cov_64_567532_680
2. 5-Oxoproline amidohydrolase (ATP-hydrolysing) (ir), EC 3.5.2.9
   5-Oxoproline + ATP + 2 H2O -> ADP + L-Glutamate + H+ + Phosphate  (cytosol)
   Genes: NODE_5_length_205896_cov_86_053100_7

Tyrosine metabolism
1. 2-hydroxyhepta-2,4-diene-1,7-dioate isomerase
   2-Hydroxyhepta-2-4-dienedioate <-> 2-Oxohept-3-ene-1,7-dioate  (cytosol)
   Genes: NODE_2_length_783444_cov_68_266427_625
2. 2-oxo-hept-3-ene-1,7-dioate hydratase, EC 4.2.1.-
   2-Oxohept-3-ene-1,7-dioate + H2O -> 2,4-Dihydroxyhept-2-enedioate  (cytosol)

Terpenoid backbone biosynthesis
1. Hydroxymethylglutaryl-CoA lyase, EC 4.1.3.4
   Hydroxymethylglutaryl CoA -> Acetoacetate + Acetyl-CoA  (cytosol)
   Genes: NODE_14_length_43689_cov_64_144547_19

ICIT transport
1. Isocitrate transport inout via proton symport
   H+ [extracellular space] + Isocitrate [extracellular space] -> H+ [cytosol] + Isocitrate [cytosol]
   Genes: NODE_6_length_203114_cov_75_862872_98

Fatty acid elongation
1. B-ketoacyl synthetase (palmitate, n-C16:0), EC 2.3.1.41, 2.3.1.85
   Acetyl-CoA + 20 H+ + 7 Malonyl CoA + 14 NADPH -> 7 CO2 + 8 CoA + 6 H2O + Hexadecanoate (n-C16:0) + 14 NADP+  (cytosol)
   Genes: (NODE_2_length_783444_cov_68_266427_151 and NODE_2_length_783444_cov_68_266427_152 and NODE_2_length_783444_cov_68_266427_532 and NODE_2_length_783444_cov_68_266427_573) or (NODE_1_length_853921_cov_84_003566_517 and NODE_2_length_783444_cov_68_266427_151 and NODE_2_length_783444_cov_68_266427_152 and NODE_2_length_783444_cov_68_266427_573 and NODE_6_length_203114_cov_75_862872_203)

Channel-type facilitator
1. Potassium transport out via proton antiport
   H+ [extracellular space] + Potassium [cytosol] -> H+ [cytosol] + Potassium [extracellular space]
   Genes: NODE_1_length_853921_cov_84_003566_103 or NODE_1_length_853921_cov_84_003566_104 or NODE_1_length_853921_cov_84_003566_105 or NODE_1_length_853921_cov_84_003566_106 or NODE_1_length_853921_cov_84_003566_108 or NODE_1_length_853921_cov_84_003566_109

Alternate Carbon
1. Manose epimerase
   D-Mannose <-> D-Glucose  (cytosol)

Inositol phosphate metabolism
1. Myo Inositol 1 phosphate synthase, EC 5.5.1.4
   D-Glucose 6-phosphate -> 1D-myo-Inositol 1-phosphate  (cytosol)

Inositol Metabolism
1. Methylmalonate-semialdehyde dehydrogenase (malonic semialdehyde), EC 1.2.1.18, 1.2.1.27
   CoA + Malonate semialdehyde + NAD+ -> Acetyl-CoA + CO2 + NADH  (cytosol)
   Genes: NODE_10_length_88147_cov_54_209856_83

Nicotinate and nicotinamide metabolism
1. NAPRTase (rev), EC 2.4.2.11
   H+ + Nicotinate + 5-Phospho-alpha-D-ribose 1-diphosphate <-> Nicotinate D-ribonucleotide + Diphosphate  (cytosol)
   Genes: NODE_1_length_853921_cov_84_003566_118

Other
1. Ammomnium proton dissociation
   H+ + Ammonia <-> Ammonium  (cytosol)
   Genes: none (spontaneous)

NO3 transport
1. Nitrate transport, extracellular
   Nitrate [extracellular space] <-> Nitrate [cytosol]

Biomass and maintenance functions
1. Nucleoside-triphosphatase (ATP), EC 3.6.1.15, 3.6.1.3, 3.6.1.5, 3.6.1.8, 3.6.3.1, 3.6.3.10, 3.6.3.11, 3.6.3.12, 3.6.3.14, 3.6.3.15, 3.6.3.16, 3.6.3.17, 3.6.3.18, 3.6.3.19, 3.6.3.2, 3.6.3.20, 3.6.3.21, 3.6.3.22, 3.6.3.23, 3.6.3.24, 3.6.3.25, 3.6.3.26, 3.6.3.27, 3.6.3.28, 3.6.3.29, 3.6.3.3, 3.6.3.30, 3.6.3.31, 3.6.3.32, 3.6.3.33, 3.6.3.34, 3.6.3.35, 3.6.3.36, 3.6.3.37, 3.6.3.38, 3.6.3.39, 3.6.3.4, 3.6.3.40, 3.6.3.41, 3.6.3.42, 3.6.3.43, 3.6.3.44, 3.6.3.46, 3.6.3.47, 3.6.3.48, 3.6.3.49, 3.6.3.5, 3.6.3.50, 3.6.3.51, 3.6.3.52, 3.6.3.53, 3.6.3.54, 3.6.3.6, 3.6.3.7, 3.6.3.8, 3.6.3.9, 3.6.4.1, 3.6.4.10, 3.6.4.11, 3.6.4.12, 3.6.4.13, 3.6.4.2, 3.6.4.3, 3.6.4.4, 3.6.4.5, 3.6.4.6, 3.6.4.7, 3.6.4.8, 3.6.4.9
   ATP + H2O -> ADP + H+ + Phosphate  (cytosol)
   Genes: NODE_2_length_783444_cov_68_266427_163 or NODE_3_length_725751_cov_64_567532_318
2. ATP maintenance requirement, EC 3.6.1.15, 3.6.1.3, 3.6.1.5
   ATP + H2O -> ADP + H+ + Phosphate  (cytosol)

Aromatic Acid Breakdown
1. OPET decarboxylase
   5-Carboxy-2-oxohept-3-enedioate + H+ -> 2-Hydroxyhepta-2-4-dienedioate + CO2  (cytosol)
   Genes: NODE_2_length_783444_cov_68_266427_625

Photorespiration/Glyoxylate Degredation
1. Oxalate decarboxylase, EC 4.1.1.2
   H+ + Oxalate -> CO2 + Formate  (cytosol)
   Genes: NODE_1_length_853921_cov_84_003566_175 or NODE_6_length_203114_cov_75_862872_196

TCA cycle
1. Pyruvate carboxylase, EC 6.4.1.1
   ATP + Bicarbonate + Pyruvate -> ADP + H+ + Oxaloacetate + Phosphate  (cytosol)
   Genes: NODE_14_length_43689_cov_64_144547_20 or NODE_14_length_43689_cov_64_144547_21 or NODE_2_length_783444_cov_68_266427_263

Porphyrin and chlorophyll metabolism
1. PC2DHG
   Dihydrosirohydrochlorin + NADP+ -> H+ + NADPH + Sirohydrochlorin  (cytosol)

NAD Metabolism
1. Purine nucleoside phosphorylase, EC 2.4.2.1
   Phosphate + N Ribosylnicotinamide <-> H+ + Nicotinamide + Alpha-D-Ribose 1-phosphate  (cytosol)
   Genes: NODE_3_length_725751_cov_64_567532_516 or NODE_3_length_725751_cov_64_567532_719

Translation
1. Pseudouridylate synthase
   Alpha-D-Ribose 5-phosphate + Uracil -> H2O + Pseudouridine 5 phosphate  (cytosol)
   Genes: NODE_2_length_783444_cov_68_266427_196

Cofactor and Prosthetic Group Metabolism
1. Pyridoxal kinase
   ATP + Pyridoxal -> ADP + Pyridoxal 5'-phosphate + H+  (cytosol)
2. Hydrogen peroxide reductase (thioredoxin), EC 1.11.1.15, 1.11.1.16
   Hydrogen peroxide + Reduced thioredoxin -> 2 H2O + Oxidized thioredoxin  (cytosol)
   Genes: NODE_2_length_783444_cov_68_266427_319 or NODE_6_length_203114_cov_75_862872_215 or (NODE_15_length_37419_cov_82_845911_25 and NODE_2_length_783444_cov_68_266427_319) or (NODE_4_length_238119_cov_77_412310_32 and NODE_6_length_203114_cov_75_862872_215)

Raffinose Metabolism
1. Raffinose hydrolyzing enzyme, EC 3.2.1.26
   H2O + Raffinose -> D-Fructose + Melibiose  (cytosol)
   Genes: NODE_1_length_853921_cov_84_003566_689

Stickland Reaction
1. SR5
   Glycine betaine + Phosphate + Reduced thioredoxin + H+ -> Acetyl phosphate + H2O + Trimethylamine + Oxidized thioredoxin  (cytosol)

Oxidoreduction of electron transfer metabolites
1. Succinyl-coA reductase (NADPH), EC 1.2.1.76
   H+ + NADPH + Succinyl-CoA <-> CoA + NADP+ + Succinic semialdehyde  (cytosol)
   Genes: NODE_3_length_725751_cov_64_567532_648

PEP-dependent transporter
1. TGTpts
   Phosphoenolpyruvate [cytosol] + Tagatose [extracellular space] -> Pyruvate [cytosol] + D-Tagatose 6-phosphate [cytosol]

Thiamine metabolism
1. Thiaminase, EC 3.5.99.2
   H2O + Thiamin -> 4-Amino-5-hydroxymethyl-2-methylpyrimidine + 4-Methyl-5-(2-hydroxyethyl)-thiazole + H+  (cytosol)
   Genes: NODE_2_length_783444_cov_68_266427_539

Tryptophan metabolism
1. Tryptophan transaminase, EC 2.6.1.27
   2-Oxoglutarate + L-Tryptophan <-> L-Glutamate + Indolepyruvate  (cytosol)
   Genes: NODE_16_length_18201_cov_76_465626_4

Aminosugar metabolism
1. UDP-N-acetyl-D-glucosamine 2-epimerase (Hydrolysis), EC 3.2.1.183, 5.1.3.14, 5.1.3.7
   H2O + UDP-N-acetyl-D-glucosamine <-> N-Acetyl-D-mannosamine + H+ + UDP  (cytosol)
   Genes: NODE_1_length_853921_cov_84_003566_456

Xylan Metabolism
1. Xylanase (endo-acting) (extracellular)
   H2O + Xylan (8 backbone units, 2 glcur side chain) -> 2 Xylan (4 backbone units, 1 glcur side chain)  (extracellular space)
   Genes: NODE_2_length_783444_cov_68_266427_81